One subsystem of KBase model GCF_000092985.1, a genome-scale metabolic model of Nocardiopsis dassonvillei subsp. dassonvillei DSM 43111: 10 reactions and 14 genes.
The model file names no subsystems; reactions are grouped by the subsystem or pathway that their identifiers have in BiGG, VMH, KEGG or MetaCyc, so a group may be only a fragment of its pathway.

- ATP + D-Tagatose 6-phosphate ⇌ ADP + H+ + D-Tagatose 1,6-biphosphate in the cytosol. ATP:D-tagatose-6-phosphate 1-phosphotransferase (EC 2.7.1.11, 2.7.1.144, 2.7.1.56), encoded by (NDAS_RS11670 and NDAS_RS20885) or NDAS_RS15405.
- D-Tagatose 1,6-biphosphate ⇌ Glycerone-phosphate + Glyceraldehyde3-phosphate in the cytosol. D-tagatose 1,6-bisphosphate D-glyceraldehyde-3-phosphate-lyase (glycerone-phosphate-forming) (EC 4.1.2.40), encoded by NDAS_RS11665.
- UDP-glucose ⇌ UDP-galactose in the cytosol. UDPglucose 4-epimerase (EC 5.1.3.2), encoded by NDAS_RS10040 and NDAS_RS24215 and NDAS_RS25550 and NDAS_RS19815.
- UTP + D-Galactose 1-phosphate ⇌ PPi + UDP-galactose in the cytosol. UTP:alpha-D-galactose-1-phosphate uridylyltransferase (EC 2.7.7.10), encoded by NDAS_RS24220.
- H2O + Stachyose → Galactose + Melitose in the cytosol. a-galactosidase (stachyose) (EC 3.2.1.22), encoded by NDAS_RS24250 and NDAS_RS23830.
- H2O + Melibiose ⇌ D-Glucose + Galactose in the cytosol. melibiose galactohydrolase (EC 3.2.1.22), encoded by NDAS_RS24250 and NDAS_RS23830.
- ATP + Galactose ⇌ ADP + H+ + D-Galactose 1-phosphate in the cytosol. ATP:D-galactose 1-phosphotransferase (EC 2.7.1.6), encoded by NDAS_RS19570 and NDAS_RS24210.
- H2O + Melitose → Sucrose + Galactose in the cytosol. Raffinose galactohydrolase (EC 3.2.1.22), encoded by NDAS_RS24250 and NDAS_RS23830.
- H2O + Sucrose → D-Glucose + D-Fructose in the cytosol. sucrose glucohydrolase (EC 3.2.1.10, 3.2.1.20, 3.2.1.48), encoded by NDAS_RS14450.
- H2O + Manninotriose → Galactose + Melibiose in the cytosol. rxn03838 (EC 3.2.1.22), encoded by NDAS_RS24250 and NDAS_RS23830.

Subsystem: Galactose metabolism